Pathway: Terpenoid backbone biosynthesis - Streptococcus constellatus subsp. pharyngis C818
KEGG pathway scos00900
Organism: Streptococcus constellatus subsp. pharyngis C818 (Prokaryotes > Bacteria > Bacilli > Streptococcus)
Derived from the reference map by orthology, which does not show that the pathway is active here.
Class: Metabolism > Metabolism of terpenoids and polyketides

Terpenoids, also known as isoprenoids, are a large class of natural products consisting of isoprene (C5) units. There are two biosynthetic pathways, the mevalonate pathway and the non-mevalonate pathway or the MEP/DOXP pathway, for the terpenoid building blocks: isopentenyl diphosphate (IPP) and dimethylallyl diphosphate (DMAPP). The action of prenyltransferases then generates higher-order building blocks: geranyl diphosphate (GPP), farsenyl diphosphate (FPP), and geranylgeranyl diphosphate (GGPP), which are the precursors of monoterpenoids (C10), sesquiterpenoids (C15), and diterpenoids (C20), respectively. Condensation of these building blocks gives rise to the precursors of sterols (C30) and carotenoids (C40). The MEP/DOXP pathway is absent in higher animals and fungi, but in green plants the MEP/DOXP and mevalonate pathways co-exist in separate cellular compartments. The MEP/DOXP pathway, operating in the plastids, is responsible for the formation of essential oil monoterpenes and linalyl acetate, some sesquiterpenes, diterpenes, and carotenoids and phytol. The mevalonate pathway, operating in the cytosol, gives rise to triterpenes, sterols, and most sesquiterpenes.

## C10-C20 isoprenoid biosynthesis, bacteria (module M00364, complete in this genome)
1. Dimethylallyl diphosphate + Isopentenyl diphosphate => Geranyl diphosphate. Dimethylallyl diphosphate + Isopentenyl diphosphate <=> Diphosphate + Geranyl diphosphate (R01658, EC 2.5.1.1). Catalysed by geranylgeranyl diphosphate synthase, type II: SCR2_1416.
2. Geranyl diphosphate + Isopentenyl diphosphate => trans,trans-Farnesyl diphosphate. Geranyl diphosphate + Isopentenyl diphosphate <=> Diphosphate + trans,trans-Farnesyl diphosphate (R02003, EC 2.5.1.10). Catalysed by geranylgeranyl diphosphate synthase, type II: SCR2_1416.
3. trans,trans-Farnesyl diphosphate + Isopentenyl diphosphate => Geranylgeranyl diphosphate. trans,trans-Farnesyl diphosphate + Isopentenyl diphosphate <=> Diphosphate + Geranylgeranyl diphosphate (R02061, EC 2.5.1.29). Catalysed by geranylgeranyl diphosphate synthase, type II: SCR2_1416.

## C5 isoprenoid biosynthesis, mevalonate pathway (module M00095, partly present)
1. Acetyl-CoA <=> Acetoacetyl-CoA. 2 Acetyl-CoA <=> CoA + Acetoacetyl-CoA (R00238, EC 2.3.1.9). Catalysed by acetyl-CoA C-acetyltransferase: SCR2_0884.
2. Acetoacetyl-CoA + Acetyl-CoA => (S)-3-Hydroxy-3-methylglutaryl-CoA. (S)-3-Hydroxy-3-methylglutaryl-CoA + CoA <=> Acetyl-CoA + H2O + Acetoacetyl-CoA (R01978, EC 2.3.3.10). Catalysed by hydroxymethylglutaryl-CoA synthase: mvaS (SCR2_0227).
3. (S)-3-Hydroxy-3-methylglutaryl-CoA => (R)-Mevalonate. Reaction R02082. No gene is listed for this step.
4. (R)-Mevalonate => (R)-5-Phosphomevalonate. ATP + (R)-Mevalonate <=> ADP + (R)-5-Phosphomevalonate (R02245, EC 2.7.1.36). Catalysed by mevalonate kinase: mvk (SCR2_0222).
5. (R)-5-Phosphomevalonate => (R)-5-Diphosphomevalonate. ATP + (R)-5-Phosphomevalonate <=> ADP + (R)-5-Diphosphomevalonate (R03245, EC 2.7.4.2). Catalysed by phosphomevalonate kinase: SCR2_0224.
6. (R)-5-Diphosphomevalonate => Isopentenyl diphosphate. ATP + (R)-5-Diphosphomevalonate <=> ADP + Orthophosphate + Isopentenyl diphosphate + CO2 (R01121, EC 4.1.1.33). Catalysed by diphosphomevalonate decarboxylase: mvaD (SCR2_0223).
7. Isopentenyl diphosphate <=> Dimethylallyl diphosphate (R01123, EC 5.3.3.2). Catalysed by isopentenyl-diphosphate Delta-isomerase: fni (SCR2_0225).

## Further reactions
* (S)-3-Hydroxy-3-methylglutaryl-CoA <=> (R)-Mevalonate. (R)-Mevalonate + CoA + 2 NAD+ <=> (S)-3-Hydroxy-3-methylglutaryl-CoA + 2 NADH + 2 H+ (R02081, EC 1.1.1.88). Catalysed by hydroxymethylglutaryl-CoA reductase: SCR2_0226.
* trans,trans-Farnesyl diphosphate => di-trans,poly-cis-Undecaprenyl diphosphate. trans,trans-Farnesyl diphosphate + 8 Isopentenyl diphosphate <=> di-trans,poly-cis-Undecaprenyl diphosphate + 8 Diphosphate (R06447, EC 2.5.1.31). Catalysed by undecaprenyl diphosphate synthase: uppS (SCR2_1667).

## Modules complete in this genome
* C10-C20 isoprenoid biosynthesis, bacteria (M00364)
